One subsystem of Eubacterium_5 (cgj-tang/MAMBO_MCMC_run), a genome-scale metabolic model of an organism or community that the file does not name: 3 reactions and 3 genes.
The model file names no subsystems; reactions are grouped by the subsystem or pathway that their identifiers have in BiGG, VMH, KEGG or MetaCyc, so a group may be only a fragment of its pathway.

1. ATP:D-galactose 1-phosphotransferase, EC 2.7.1.6
   ATP + Galactose <=> ADP + D-Galactose 1-phosphate  (cytosol_0)
   Genes: kb|g.1781.peg.8

2. ATP:D-tagatose-6-phosphate 1-phosphotransferase, EC 2.7.1.11, 2.7.1.144, 2.7.1.56
   ATP + D-Tagatose 6-phosphate <=> ADP + D-Tagatose 1,6-biphosphate  (cytosol_0)
   Genes: kb|g.1781.peg.789

3. UDPglucose 4-epimerase, EC 5.1.3.2
   UDP-glucose <=> UDP-galactose  (cytosol_0)
   Genes: kb|g.1781.peg.728

Genes: kb|g.1781.peg.8, kb|g.1781.peg.789, kb|g.1781.peg.728

Subsystem: Galactose metabolism